Citrate cycle (TCA cycle) - Methylocystis sp. SB2
KEGG pathway mesz00020
Organism: Methylocystis sp. SB2 (Prokaryotes > Bacteria > Alphaproteobacteria > Methylocystis)
Genes are placed on KEGG's reference pathway by orthology. The organism may not use every step.
Only part of this genome's gene assignments is listed here.
Class: Metabolism > Carbohydrate metabolism

Citrate cycle, second carbon oxidation, 2-oxoglutarate => oxaloacetate (module M00011, complete in this genome):
1) 2-Oxoglutarate + Enzyme N6-(lipoyl)lysine => [Dihydrolipoyllysine-residue succinyltransferase] S-succinyldihydrolipoyllysine. Reaction R00621 then R03316 or R01700.
2) [Dihydrolipoyllysine-residue succinyltransferase] S-succinyldihydrolipoyllysine <=> Succinyl-CoA + Enzyme N6-(dihydrolipoyl)lysine. Succinyl-CoA + Enzyme N6-(dihydrolipoyl)lysine <=> CoA + [Dihydrolipoyllysine-residue succinyltransferase] S-succinyldihydrolipoyllysine (R02570, EC 2.3.1.61). Catalysed by 2-oxoglutarate dehydrogenase E2 component (dihydrolipoamide succinyltransferase): odhB (LNB28_09340).
3) Enzyme N6-(dihydrolipoyl)lysine <=> Enzyme N6-(lipoyl)lysine. Enzyme N6-(dihydrolipoyl)lysine + NAD+ <=> Enzyme N6-(lipoyl)lysine + NADH + H+ (R07618, EC 1.8.1.4). Catalysed by dihydrolipoyl dehydrogenase: lpdA (LNB28_04970), lpdA (LNB28_14115).
4) Succinyl-CoA <=> Succinate. ATP + Succinate + CoA <=> ADP + Orthophosphate + Succinyl-CoA (R00405, EC 6.2.1.5). Catalysed by succinyl-CoA synthetase alpha subunit: sucD (LNB28_09330); succinyl-CoA synthetase beta subunit: sucC (LNB28_05960).
5) Succinate <=> Fumarate. Quinone + Succinate <=> Hydroquinone + Fumarate (R02164, EC 1.3.5.1). Catalysed by succinate dehydrogenase flavoprotein subunit: sdhA (LNB28_03890); succinate dehydrogenase cytochrome b subunit: sdhC (LNB28_03900); succinate dehydrogenase membrane anchor subunit: sdhD (LNB28_03895).
6) Fumarate <=> (S)-Malate. (S)-Malate <=> Fumarate + H2O (R01082, EC 4.2.1.2). Catalysed by fumarate hydratase, class II: fumC (LNB28_10270).
7) (S)-Malate <=> Oxaloacetate. (S)-Malate + NAD+ <=> Oxaloacetate + NADH + H+ (R00342, EC 1.1.1.37). Catalysed by malate dehydrogenase: mdh (LNB28_06555).

Citrate cycle, first carbon oxidation, oxaloacetate => 2-oxoglutarate (module M00010, complete in this genome):
1) Oxaloacetate + Acetyl-CoA <=> Citrate. Reaction R00351.
2) Citrate <=> Isocitrate. Citrate <=> cis-Aconitate + H2O (R01325, EC 4.2.1.3). Catalysed by aconitate hydratase A / 2-methylisocitrate dehydratase: acnA (LNB28_09865). Then: Isocitrate <=> cis-Aconitate + H2O (R01900, EC 4.2.1.3). Catalysed by aconitate hydratase A / 2-methylisocitrate dehydratase: acnA. Alternatively: Citrate <=> Isocitrate (R01324, EC 4.2.1.3). Catalysed by aconitate hydratase A / 2-methylisocitrate dehydratase: acnA.
3) Isocitrate => 2-Oxoglutarate. Reaction R01899 then R00268 or R00267 or R00709.

Further reactions:
Pyruvate + Thiamin diphosphate => 2-(alpha-Hydroxyethyl)thiamine diphosphate. Pyruvate + Thiamin diphosphate <=> 2-(alpha-Hydroxyethyl)thiamine diphosphate + CO2 (R00014, EC 1.2.4.1). Catalysed by pyruvate dehydrogenase E1 component subunit alpha: pdhA (LNB28_01340).
2-(alpha-Hydroxyethyl)thiamine diphosphate + Enzyme N6-(lipoyl)lysine <=> [Dihydrolipoyllysine-residue acetyltransferase] S-acetyldihydrolipoyllysine + Thiamin diphosphate (R03270, EC 1.2.4.1). Catalysed by pyruvate dehydrogenase E1 component subunit alpha: pdhA.

Modules complete in this genome:
Citrate cycle, first carbon oxidation, oxaloacetate => 2-oxoglutarate (M00010)
Citrate cycle, second carbon oxidation, 2-oxoglutarate => oxaloacetate (M00011)
Gluconeogenesis, oxaloacetate => fructose-6P (M00003)
